iCN718 strain model 470.2917: Pyrimidine metabolism
Organism: Acinetobacter baumannii strain 470.2917
27 reactions and 15 genes.

1. DTMP kinase, EC 2.7.4.12, 2.7.4.13, 2.7.4.9
   ATP C10H12N5O13P3 + DTMP C10H13N2O8P ⇌ ADP C10H12N5O10P2 + DTDP C10H13N2O11P2  (cytosol)
   Genes: ABAYE0933

2. Nucleoside-diphosphate kinase (ATP:dTDP), EC 2.7.4.6
   ATP C10H12N5O13P3 + DTDP C10H13N2O11P2 ⇌ ADP C10H12N5O10P2 + DTTP C10H13N2O14P3  (cytosol)
   Genes: ABAYE3267

3. Cytidylate kinase (CMP), EC 2.7.4.14, 2.7.4.25
   ATP C10H12N5O13P3 + CMP C9H12N3O8P ⇌ ADP C10H12N5O10P2 + CDP C9H12N3O11P2  (cytosol)
   Genes: ABAYE2062

4. Nucleoside-diphosphate kinase (ATP:CDP), EC 2.7.4.6
   ATP C10H12N5O13P3 + CDP C9H12N3O11P2 ⇌ ADP C10H12N5O10P2 + CTP C9H12N3O14P3  (cytosol)
   Genes: ABAYE3267

5. DCTP deaminase, EC 3.5.4.13
   CTP C9H12N3O14P3 + H2O + H+ → Ammonium + UTP C9H11N2O15P3  (cytosol)
   Genes: ABAYE3025

6. CTP synthase (glutamine), EC 6.3.4.2
   ATP C10H12N5O13P3 + L-Glutamine + H2O + UTP C9H11N2O15P3 → ADP C10H12N5O10P2 + CTP C9H12N3O14P3 + L-Glutamate + 2 H+ + Phosphate  (cytosol)
   Genes: pyrG

7. Nucleoside triphosphate pyrophosphorylase (utp), EC 3.6.1.8, 3.6.1.9
   H2O + UTP C9H11N2O15P3 → H+ + Diphosphate + UMP C9H11N2O9P  (cytosol)
   Genes: ABAYE3179

8. Uracil phosphoribosyltransferase, EC 2.4.2.9
   5-Phospho-alpha-D-ribose 1-diphosphate + Uracil ⇌ Diphosphate + UMP C9H11N2O9P  (cytosol)
   Genes: ABAYE3047

9. 5'-nucleotidase (UMP), EC 3.1.3.5
   H2O + UMP C9H11N2O9P → Phosphate + Uridine  (cytosol)
   Genes: ABAYE1047 or ABAYE1886

10. Ribonucleoside-diphosphate reductase (CDP), EC 1.17.4.1
   CDP C9H12N3O11P2 + Reduced thioredoxin → DCDP C9H12N3O10P2 + H2O + Oxidized thioredoxin  (cytosol)
   Genes: ABAYE3065 and ABAYE3067

11. Nucleoside-diphosphate kinase (ATP:dCDP), EC 2.7.4.6
   ATP C10H12N5O13P3 + DCDP C9H12N3O10P2 ⇌ ADP C10H12N5O10P2 + DCTP C9H12N3O13P3  (cytosol)
   Genes: ABAYE3267

12. DCTP deaminase, EC 3.5.4.13
   DCTP C9H12N3O13P3 + H2O + H+ → DUTP C9H11N2O14P3 + Ammonium  (cytosol)
   Genes: ABAYE3025

13. Nucleoside-diphosphate kinase (ATP:dUDP), EC 2.7.4.6
   ATP C10H12N5O13P3 + DUDP C9H11N2O11P2 ⇌ ADP C10H12N5O10P2 + DUTP C9H11N2O14P3  (cytosol)
   Genes: ABAYE3267

14. DUTP diphosphatase, EC 3.6.1.-, 3.6.1.23, 3.6.1.9
   DUTP C9H11N2O14P3 + H2O → DUMP C9H11N2O8P + H+ + Diphosphate  (cytosol)
   Genes: ABAYE3179 or ABAYE2929

15. Uridylate kinase (dUMP), EC 2.7.4.13, 2.7.4.4, 2.7.4.9
   ATP C10H12N5O13P3 + DUMP C9H11N2O8P ⇌ ADP C10H12N5O10P2 + DUDP C9H11N2O11P2  (cytosol)
   Genes: ABAYE0933

16. Cytidylate kinase (dCMP), EC 2.7.4.13, 2.7.4.14, 2.7.4.25
   ATP C10H12N5O13P3 + DCMP C9H12N3O7P ⇌ ADP C10H12N5O10P2 + DCDP C9H12N3O10P2  (cytosol)
   Genes: ABAYE2062

17. Thioredoxin reductase (NADPH), EC 1.6.4.5, 1.8.1.9
   H+ + NADPH + Oxidized thioredoxin → NADP+ + Reduced thioredoxin  (cytosol)
   Genes: ABAYE2940 or ABAYE3661

18. Ribonucleoside-diphosphate reductase (UDP), EC 1.17.4.1
   Reduced thioredoxin + UDP C9H11N2O12P2 → DUDP C9H11N2O11P2 + H2O + Oxidized thioredoxin  (cytosol)
   Genes: ABAYE3065 and ABAYE3067

19. Deoxyuridine phosphorylase, EC 2.4.2.1, 2.4.2.2, 2.4.2.3
   Deoxyuridine + Phosphate → 2-Deoxy-D-ribose 1-phosphate + Uracil  (cytosol)

20. Pseudouridylate synthase
   2 H+ + Alpha-D-Ribose 5-phosphate + Uracil ⇌ H2O + Pseudouridine 5 phosphate C9H11N2O9P  (cytosol)
   Genes: ABAYE1445

21. Cytosine deaminase, EC 3.5.4.1
   Cytosine + H2O + H+ ⇌ Ammonium + Uracil  (cytosol)

22. 5'-nucleotidase (CMP), EC 3.1.3.5, 3.1.3.91
   CMP C9H12N3O8P + H2O → Cytidine + Phosphate  (cytosol)
   Genes: ABAYE1047 or ABAYE1886

23. Cytidine deaminase, EC 3.5.4.5
   Cytidine + H2O + H+ → Ammonium + Uridine  (cytosol)

24. 5'-nucleotidase (dCMP), EC 3.1.3.5, 3.1.3.89
   DCMP C9H12N3O7P + H2O → Deoxycytidine + Phosphate  (cytosol)
   Genes: ABAYE1047 or ABAYE1886

25. 5'-nucleotidase (dTMP), EC 3.1.3.35, 3.1.3.5, 3.1.3.89
   DTMP C10H13N2O8P + H2O → Phosphate + Thymidine C10H14N2O5  (cytosol)
   Genes: ABAYE1047 or ABAYE1886

26. Thymidine phosphorylase, EC 2.4.2.2, 2.4.2.4
   Phosphate + Thymidine C10H14N2O5 → 2-Deoxy-D-ribose 1-phosphate + Thymine C5H6N2O2  (cytosol)

27. 5-Methylcytosine aminohydrolase, EC 3.5.4.1
   5-Methylcytosine + H2O + H+ → Ammonium + Thymine C5H6N2O2  (cytosol)

Genes: pyrG, ABAYE3267, ABAYE3065, ABAYE3067, ABAYE0933, ABAYE2062, ABAYE2940, ABAYE3661, ABAYE3047, ABAYE1445, ABAYE1047, ABAYE1886, ABAYE3025, ABAYE3179, ABAYE2929